Citrate cycle (TCA cycle) - Streptomyces sp. SM17
KEGG pathway stsm00020
Organism: Streptomyces sp. SM17 (Prokaryotes > Bacteria > Actinomycetota > Streptomyces)
Projected from a reference pathway through KEGG orthologs, so not all of it need apply to this organism.
Only part of this genome's gene assignments is listed here.
Class: Metabolism > Carbohydrate metabolism

[Citrate cycle, second carbon oxidation, 2-oxoglutarate => oxaloacetate (module M00011, complete in this genome)]
(1) 2-Oxoglutarate + Enzyme N6-(lipoyl)lysine => [Dihydrolipoyllysine-residue succinyltransferase] S-succinyldihydrolipoyllysine. 2-Oxoglutarate + Thiamin diphosphate <=> 3-Carboxy-1-hydroxypropyl-ThPP + CO2 (R00621, EC 1.2.4.2). Catalysed by multifunctional 2-oxoglutarate metabolism enzyme: kgd (B9S66_22160). Then: 3-Carboxy-1-hydroxypropyl-ThPP + Enzyme N6-(lipoyl)lysine <=> [Dihydrolipoyllysine-residue succinyltransferase] S-succinyldihydrolipoyllysine + Thiamin diphosphate (R03316, EC 1.2.4.2). Catalysed by multifunctional 2-oxoglutarate metabolism enzyme: kgd. Alternatively: 2-Oxoglutarate + Enzyme N6-(lipoyl)lysine <=> [Dihydrolipoyllysine-residue succinyltransferase] S-succinyldihydrolipoyllysine + CO2 (R01700, EC 1.2.4.2). Catalysed by multifunctional 2-oxoglutarate metabolism enzyme: kgd.
(2) [Dihydrolipoyllysine-residue succinyltransferase] S-succinyldihydrolipoyllysine <=> Succinyl-CoA + Enzyme N6-(dihydrolipoyl)lysine. Succinyl-CoA + Enzyme N6-(dihydrolipoyl)lysine <=> CoA + [Dihydrolipoyllysine-residue succinyltransferase] S-succinyldihydrolipoyllysine (R02570, EC 2.3.1.61). Catalysed by multifunctional 2-oxoglutarate metabolism enzyme: kgd.
(3) Enzyme N6-(dihydrolipoyl)lysine <=> Enzyme N6-(lipoyl)lysine. Enzyme N6-(dihydrolipoyl)lysine + NAD+ <=> Enzyme N6-(lipoyl)lysine + NADH + H+ (R07618, EC 1.8.1.4). Catalysed by dihydrolipoyl dehydrogenase: lpdA (B9S66_06320), lpdA (B9S66_26450).
(4) Succinyl-CoA <=> Succinate. Reaction R00405 or R00432 or R00727 or R10343.
(5) Succinate <=> Fumarate. Reaction R02164.
(6) Fumarate <=> (S)-Malate. (S)-Malate <=> Fumarate + H2O (R01082, EC 4.2.1.2). Catalysed by fumarate hydratase, class II: aspA (B9S66_09215).
(7) (S)-Malate => Oxaloacetate. Reaction R00342 or R00361.

[Pyruvate oxidation, pyruvate => acetyl-CoA (module M00307, complete in this genome)]
(1) Pyruvate + Thiamin diphosphate => 2-(alpha-Hydroxyethyl)thiamine diphosphate. Pyruvate + Thiamin diphosphate <=> 2-(alpha-Hydroxyethyl)thiamine diphosphate + CO2 (R00014, EC 1.2.4.1). Catalysed by pyruvate dehydrogenase E1 component: aceE (B9S66_06335), aceE (B9S66_07215).
(2) 2-(alpha-Hydroxyethyl)thiamine diphosphate + Enzyme N6-(lipoyl)lysine <=> [Dihydrolipoyllysine-residue acetyltransferase] S-acetyldihydrolipoyllysine + Thiamin diphosphate (R03270, EC 1.2.4.1). Catalysed by pyruvate dehydrogenase E1 component: aceE.
(3) [Dihydrolipoyllysine-residue acetyltransferase] S-acetyldihydrolipoyllysine <=> Acetyl-CoA + Enzyme N6-(dihydrolipoyl)lysine. Acetyl-CoA + Enzyme N6-(dihydrolipoyl)lysine <=> CoA + [Dihydrolipoyllysine-residue acetyltransferase] S-acetyldihydrolipoyllysine (R02569, EC 2.3.1.12). Catalysed by pyruvate dehydrogenase E2 component (dihydrolipoyllysine-residue acetyltransferase): sucB (B9S66_06325).
* Alternative to steps 1-3: Pyruvate => Acetyl-CoA. Pyruvate + CoA + NAD+ <=> Acetyl-CoA + CO2 + NADH + H+ (R00209, EC 1.2.1.104). Catalysed by pyruvate dehydrogenase E1 component: aceE; dihydrolipoyl dehydrogenase: lpdA; pyruvate dehydrogenase E2 component (dihydrolipoyllysine-residue acetyltransferase): sucB.
(4) Enzyme N6-(dihydrolipoyl)lysine <=> Enzyme N6-(lipoyl)lysine. Reaction R07618 (lpdA), as in step 3 of module M00011.

[Modules complete in this genome]
* Citrate cycle, second carbon oxidation, 2-oxoglutarate => oxaloacetate (M00011)
* Gluconeogenesis, oxaloacetate => fructose-6P (M00003)
* Pyruvate oxidation, pyruvate => acetyl-CoA (M00307)
